Fatty acid synthesis in Escherichia coli str clone D i2
Subsystem of AGORA2 Escherichia coli str clone D i2, a genome-scale metabolic model of Escherichia coli str clone D i2, version 2.01. It holds 127 reactions and 11 genes.

1. 2-methylpropionyl-ACPmalonyl-[acyl-carrier-protein] C-acyltransferase (decarboxylating), EC 2.3.1.41
   2-methylpropionyl-ACP,isobutyryl-ACP + H+ + Malonyl-[acyl-carrier protein] -> 4-methyl-3-oxo-pentanoyl-ACP + acyl carrier protein + CO2  (cytosol)
   Genes: I02_RS06145 and I02_RS06165

2. 4-methyl-3-oxo-pentanoyl-ACPNADP+ oxidoreductase, EC 1.1.1.100
   4-methyl-3-oxo-pentanoyl-ACP + H+ + NADPH <-> 4-methyl-3-hydroxy-pentanoyl-ACP + NADP+  (cytosol)
   Genes: I02_RS23670 or I02_RS06155

3. 3-methylbutanoyl-ACPmalonyl-[acyl-carrier-protein] C-acyltransferase (decarboxylating), EC 2.3.1.41
   3-methylbutanoyl-ACP,isovaleryl-ACP + H+ + Malonyl-[acyl-carrier protein] -> 5-methyl-3-oxo-hexanoyl-ACP + acyl carrier protein + CO2  (cytosol)
   Genes: I02_RS06145 and I02_RS06165

4. 5-methyl-3-oxo-hexanoyl-ACPNADP+ oxidoreductase, EC 1.1.1.100
   5-methyl-3-oxo-hexanoyl-ACP + H+ + NADPH <-> 5-methyl-3-hydroxy-hexanoyl-ACP + NADP+  (cytosol)
   Genes: I02_RS06155 or I02_RS23670

5. 5-methyl-3-hydroxy-hexanoyl-ACP hydro-lyase, EC 4.2.1.59
   5-methyl-3-hydroxy-hexanoyl-ACP -> 5-methyl-trans-hex-2-enoyl-ACP + H2O  (cytosol)

6. 5-methyl-trans-hex-2-enoyl-ACPNAD+ oxidoreductase (A-specific), EC 1.3.1.9
   5-methyl-trans-hex-2-enoyl-ACP + H+ + NADH -> 5-methyl-hexanoyl-ACP + NAD+  (cytosol)
   Genes: I02_RS07885

7. 5-methyl-hexanoyl-ACPmalonyl-[acyl-carrier-protein] C-acyltransferase (decarboxylating), EC 2.3.1.41
   5-methyl-hexanoyl-ACP + H+ + Malonyl-[acyl-carrier protein] -> 7-methyl-3-oxo-octanoyl-ACP + acyl carrier protein + CO2  (cytosol)
   Genes: I02_RS06145 and I02_RS06165

8. 7-methyl-3-oxo-octanoyl-ACPNADP+ oxidoreductase, EC 1.1.1.100
   7-methyl-3-oxo-octanoyl-ACP + H+ + NADPH <-> 7-methyl-3-hydroxy-octanoyl-ACP + NADP+  (cytosol)
   Genes: I02_RS23670 or I02_RS06155

9. 7-methyl-3-hydroxy-octanoyl-ACP hydro-lyase, EC 4.2.1.59
   7-methyl-3-hydroxy-octanoyl-ACP -> 7-methyl-trans-oct-2-enoyl-ACP + H2O  (cytosol)

10. 7-methyl-trans-oct-2-enoyl-ACPNAD+ oxidoreductase (A-specific), EC 1.3.1.9
   7-methyl-trans-oct-2-enoyl-ACP + H+ + NADH -> 7-methyl-octanoyl-ACP + NAD+  (cytosol)
   Genes: I02_RS07885

11. 7-methyl-octanoyl-ACPmalonyl-[acyl-carrier-protein] C-acyltransferase (decarboxylating), EC 2.3.1.41
   7-methyl-octanoyl-ACP + H+ + Malonyl-[acyl-carrier protein] -> 9-methyl-3-oxo-decanoyl-ACP + acyl carrier protein + CO2  (cytosol)
   Genes: I02_RS06145 and I02_RS06165

12. 9-methyl-3-oxo-decanoyl-ACPNADP+ oxidoreductase, EC 1.1.1.100
   9-methyl-3-oxo-decanoyl-ACP + H+ + NADPH <-> 9-methyl-3-hydroxy-decanoyl-ACP + NADP+  (cytosol)
   Genes: I02_RS23670 or I02_RS06155

13. 9-methyl-3-hydroxy-decanoyl-ACP hydro-lyase, EC 4.2.1.59
   9-methyl-3-hydroxy-decanoyl-ACP -> 9-methyl-trans-dec-2-enoyl-ACP + H2O  (cytosol)

14. 9-methyl-trans-dec-2-enoyl-ACPNAD+ oxidoreductase (A-specific), EC 1.3.1.9
   9-methyl-trans-dec-2-enoyl-ACP + H+ + NADH -> 9-methyl-decanoyl-ACP + NAD+  (cytosol)
   Genes: I02_RS07885

15. 9-methyl-decanoyl-ACPmalonyl-[acyl-carrier-protein] C-acyltransferase (decarboxylating), EC 2.3.1.41
   9-methyl-decanoyl-ACP + H+ + Malonyl-[acyl-carrier protein] -> 11-methyl-3-oxo-dodecanoyl-ACP + acyl carrier protein + CO2  (cytosol)
   Genes: I02_RS06145 and I02_RS06165

16. 11-methyl-3-oxo-dodecanoyl-ACPNADP+ oxidoreductase, EC 1.1.1.100
   11-methyl-3-oxo-dodecanoyl-ACP + H+ + NADPH <-> 11-methyl-3-hydroxy-dodecanoyl-ACP + NADP+  (cytosol)
   Genes: I02_RS06155 or I02_RS23670

17. 11-methyl-3-hydroxy-dodecanoyl-ACP hydro-lyase, EC 4.2.1.59
   11-methyl-3-hydroxy-dodecanoyl-ACP -> 11-methyl-trans-dodec-2-enoyl-ACP + H2O  (cytosol)

18. 11-methyl-trans-dodec-2-enoyl-ACPNAD+ oxidoreductase (A-specific), EC 1.3.1.9
   11-methyl-trans-dodec-2-enoyl-ACP + H+ + NADH -> 11-methyl-dodecanoyl-ACP + NAD+  (cytosol)
   Genes: I02_RS07885

19. 11-methyl-dodecanoyl-ACPmalonyl-[acyl-carrier-protein] C-acyltransferase (decarboxylating), EC 2.3.1.41
   11-methyl-dodecanoyl-ACP + H+ + Malonyl-[acyl-carrier protein] -> 13-methyl-3-oxo-tetra-decanoyl-ACP + acyl carrier protein + CO2  (cytosol)
   Genes: I02_RS06165 and I02_RS06145

20. 13-methyl-3-oxo-tetra-decanoyl-ACPNADP+ oxidoreductase, EC 1.1.1.100
   13-methyl-3-oxo-tetra-decanoyl-ACP + H+ + NADPH <-> 13-methyl-3-hydroxy-tetra-decanoyl-ACP + NADP+  (cytosol)
   Genes: I02_RS23670 or I02_RS06155

21. 13-methyl-3-hydroxy-tetra-decanoyl-ACP hydro-lyase, EC 4.2.1.59
   13-methyl-3-hydroxy-tetra-decanoyl-ACP -> 13-methyl-trans-tetra-dec-2-enoyl-ACP + H2O  (cytosol)

22. 13-methyl-trans-tetra-dec-2-enoyl-ACPNAD+ oxidoreductase (A-specific), EC 1.3.1.9
   13-methyl-trans-tetra-dec-2-enoyl-ACP + H+ + NADH -> 13-methyl-tetra-decanoyl-ACP + NAD+  (cytosol)
   Genes: I02_RS07885

23. 13-methyl-tetra-decanoyl-ACPmalonyl-[acyl-carrier-protein] C-acyltransferase (decarboxylating), EC 2.3.1.41
   13-methyl-tetra-decanoyl-ACP + H+ + Malonyl-[acyl-carrier protein] -> 15-methyl-3-oxo-hexa-decanoyl-ACP + acyl carrier protein + CO2  (cytosol)
   Genes: I02_RS06145 and I02_RS06165

24. 15-methyl-3-oxo-hexa-decanoyl-ACPNADP+ oxidoreductase, EC 1.1.1.100
   15-methyl-3-oxo-hexa-decanoyl-ACP + H+ + NADPH <-> 15-methyl-3-hydroxy-hexa-decanoyl-ACP + NADP+  (cytosol)
   Genes: I02_RS06155 or I02_RS23670

25. 15-methyl-3-hydroxy-hexa-decanoyl-ACP hydro-lyase, EC 4.2.1.59
   15-methyl-3-hydroxy-hexa-decanoyl-ACP -> 15-methyl-trans-hexa-dec-2-enoyl-ACP + H2O  (cytosol)

26. 15-methyl-trans-hexa-dec-2-enoyl-ACPNAD+ oxidoreductase (A-specific), EC 1.3.1.9
   15-methyl-trans-hexa-dec-2-enoyl-ACP + H+ + NADH -> 15-methyl-hexa-decanoyl-ACP + NAD+  (cytosol)
   Genes: I02_RS07885

27. 4-methyl-3-oxo-hexanoyl-ACPmalonyl-[acyl-carrier-protein] C-acyltransferase (decarboxylating), EC 2.3.1.41
   2-methylbutanoyl-ACP,2-methylbutyryl-ACP + H+ + Malonyl-[acyl-carrier protein] -> 4-methyl-3-oxo-hexanoyl-ACP + acyl carrier protein + CO2  (cytosol)
   Genes: I02_RS06145 and I02_RS06165

28. 4-methyl-3-oxo-hexanoyl-ACPNADP+ oxidoreductase, EC 1.1.1.100
   4-methyl-3-oxo-hexanoyl-ACP + H+ + NADPH <-> 4-methyl-3-hydroxy-hexanoyl-ACP + NADP+  (cytosol)
   Genes: I02_RS23670 or I02_RS06155

29. 4-methyl-3-hydroxy-hexanoyl-ACP hydro-lyase, EC 4.2.1.59
   4-methyl-3-hydroxy-hexanoyl-ACP -> 4-methyl-trans-hex-2-enoyl-ACP + H2O  (cytosol)

30. 4-methyl-trans-hex-2-enoyl-ACPNAD+ oxidoreductase (A-specific), EC 1.3.1.9
   4-methyl-trans-hex-2-enoyl-ACP + H+ + NADH -> 4-methyl-hexanoyl-ACP + NAD+  (cytosol)
   Genes: I02_RS07885

31. 4-methyl-hexanoyl-ACPmalonyl-[acyl-carrier-protein] C-acyltransferase (decarboxylating), EC 2.3.1.41
   4-methyl-hexanoyl-ACP + H+ + Malonyl-[acyl-carrier protein] -> 6-methyl-3-oxo-octanoyl-ACP + acyl carrier protein + CO2  (cytosol)
   Genes: I02_RS06165 and I02_RS06145

32. 6-methyl-3-oxo-octanoyl-ACPNADP+ oxidoreductase, EC 1.1.1.100
   6-methyl-3-oxo-octanoyl-ACP + H+ + NADPH <-> 6-methyl-3-hydroxy-octanoyl-ACP + NADP+  (cytosol)
   Genes: I02_RS06155 or I02_RS23670

33. 6-methyl-3-hydroxy-octanoyl-ACP hydro-lyase, EC 4.2.1.59
   6-methyl-3-hydroxy-octanoyl-ACP -> 6-methyl-trans-oct-2-enoyl-ACP + H2O  (cytosol)

34. 6-methyl-trans-oct-2-enoyl-ACPNAD+ oxidoreductase (A-specific), EC 1.3.1.9
   6-methyl-trans-oct-2-enoyl-ACP + H+ + NADH -> 6-methyl-octanoyl-ACP + NAD+  (cytosol)
   Genes: I02_RS07885

35. 6-methyl-octanoyl-ACPmalonyl-[acyl-carrier-protein] C-acyltransferase (decarboxylating), EC 2.3.1.41
   6-methyl-octanoyl-ACP + H+ + Malonyl-[acyl-carrier protein] -> 8-methyl-3-oxo-decanoyl-ACP + acyl carrier protein + CO2  (cytosol)
   Genes: I02_RS06165 and I02_RS06145

36. 8-methyl-3-oxo-decanoyl-ACPNADP+ oxidoreductase, EC 1.1.1.100
   8-methyl-3-oxo-decanoyl-ACP + H+ + NADPH <-> 8-methyl-3-hydroxy-decanoyl-ACP + NADP+  (cytosol)
   Genes: I02_RS23670 or I02_RS06155

37. 8-methyl-3-hydroxy-decanoyl-ACP hydro-lyase, EC 4.2.1.59
   8-methyl-3-hydroxy-decanoyl-ACP -> 8-methyl-trans-dec-2-enoyl-ACP + H2O  (cytosol)

38. 8-methyl-trans-dec-2-enoyl-ACPNAD+ oxidoreductase (A-specific), EC 1.3.1.9
   8-methyl-trans-dec-2-enoyl-ACP + H+ + NADH -> 8-methyl-decanoyl-ACP + NAD+  (cytosol)
   Genes: I02_RS07885

39. 8-methyl-decanoyl-ACPmalonyl-[acyl-carrier-protein] C-acyltransferase (decarboxylating), EC 2.3.1.41
   8-methyl-decanoyl-ACP + H+ + Malonyl-[acyl-carrier protein] -> 10-methyl-3-oxo-dodecanoyl-ACP + acyl carrier protein + CO2  (cytosol)
   Genes: I02_RS06165 and I02_RS06145

40. 10-methyl-3-oxo-dodecanoyl-ACPNADP+ oxidoreductase, EC 1.1.1.100
   10-methyl-3-oxo-dodecanoyl-ACP + H+ + NADPH <-> 10-methyl-3-hydroxy-dodecanoyl-ACP + NADP+  (cytosol)
   Genes: I02_RS23670 or I02_RS06155

41. 10-methyl-3-hydroxy-dodecanoyl-ACP hydro-lyase, EC 4.2.1.59
   10-methyl-3-hydroxy-dodecanoyl-ACP -> 10-methyl-trans-dodec-2-enoyl-ACP + H2O  (cytosol)

42. 10-methyl-trans-dodec-2-enoyl-ACPNAD+ oxidoreductase (A-specific), EC 1.3.1.9
   10-methyl-trans-dodec-2-enoyl-ACP + H+ + NADH -> 10-methyl-dodecanoyl-ACP + NAD+  (cytosol)
   Genes: I02_RS07885

43. 10-methyl-dodecanoyl-ACPmalonyl-[acyl-carrier-protein] C-acyltransferase (decarboxylating), EC 2.3.1.41
   10-methyl-dodecanoyl-ACP + H+ + Malonyl-[acyl-carrier protein] -> 12-methyl-3-oxo-tetra-decanoyl-ACP + acyl carrier protein + CO2  (cytosol)
   Genes: I02_RS06145 and I02_RS06165

44. 12-methyl-3-oxo-tetra-decanoyl-ACPNADP+ oxidoreductase, EC 1.1.1.100
   12-methyl-3-oxo-tetra-decanoyl-ACP + H+ + NADPH <-> 12-methyl-3-hydroxy-tetra-decanoyl-ACP + NADP+  (cytosol)
   Genes: I02_RS06155 or I02_RS23670

45. 12-methyl-3-hydroxy-tetra-decanoyl-ACP hydro-lyase, EC 4.2.1.59
   12-methyl-3-hydroxy-tetra-decanoyl-ACP -> 12-methyl-trans-tetra-dec-2-enoyl-ACP + H2O  (cytosol)

46. 12-methyl-trans-tetra-dec-2-enoyl-ACPNAD+ oxidoreductase (A-specific), EC 1.3.1.9
   12-methyl-trans-tetra-dec-2-enoyl-ACP + H+ + NADH -> 12-methyl-tetra-decanoyl-ACP + NAD+  (cytosol)
   Genes: I02_RS07885

47. 12-methyl-tetra-decanoyl-ACPmalonyl-[acyl-carrier-protein] C-acyltransferase (decarboxylating), EC 2.3.1.41
   12-methyl-tetra-decanoyl-ACP + H+ + Malonyl-[acyl-carrier protein] -> 14-methyl-3-oxo-hexa-decanoyl-ACP + acyl carrier protein + CO2  (cytosol)
   Genes: I02_RS06165 and I02_RS06145

48. 14-methyl-3-oxo-hexa-decanoyl-ACPNADP+ oxidoreductase, EC 1.1.1.100
   14-methyl-3-oxo-hexa-decanoyl-ACP + H+ + NADPH <-> 14-methyl-3-hydroxy-hexa-decanoyl-ACP + NADP+  (cytosol)
   Genes: I02_RS06155 or I02_RS23670

49. 14-methyl-3-hydroxy-hexa-decanoyl-ACP hydro-lyase, EC 4.2.1.59
   14-methyl-3-hydroxy-hexa-decanoyl-ACP -> 14-methyl-trans-hexa-dec-2-enoyl-ACP + H2O  (cytosol)

50. 14-methyl-trans-hexa-dec-2-enoyl-ACPNAD+ oxidoreductase (A-specific), EC 1.3.1.9
   14-methyl-trans-hexa-dec-2-enoyl-ACP + H+ + NADH -> 14-methyl-hexa-decanoyl-ACP + NAD+  (cytosol)
   Genes: I02_RS07885

51. 10-methyl-trans-undec-2-enoyl-ACPNAD+ oxidoreductase (A-specific), EC 1.3.1.9
   10-methyl-trans-undec-2-enoyl-ACP + H+ + NADH -> 10-methyl-undecanoyl-ACP + NAD+  (cytosol)
   Genes: I02_RS07885

52. 10-methyl-undecanoyl-ACPmalonyl-[acyl-carrier-protein] C-acyltransferase (decarboxylating), EC 2.3.1.41
   10-methyl-undecanoyl-ACP + H+ + Malonyl-[acyl-carrier protein] -> 12-methyl-3-oxo-tridecanoyl-ACP + acyl carrier protein + CO2  (cytosol)
   Genes: I02_RS06165 and I02_RS06145

53. 12-methyl-3-oxo-tridecanoyl-ACPNADP+ oxidoreductase, EC 1.1.1.100
   12-methyl-3-oxo-tridecanoyl-ACP + H+ + NADPH <-> 12-methyl-3-hydroxy-tridecanoyl-ACP + NADP+  (cytosol)
   Genes: I02_RS23670 or I02_RS06155

54. 12-methyl-trans-tridec-2-enoyl-ACPNAD+ oxidoreductase (A-specific), EC 1.3.1.9
   12-methyl-trans-tridec-2-enoyl-ACP + H+ + NADH -> 12-methyl-tridecanoyl-ACP + NAD+  (cytosol)
   Genes: I02_RS07885

55. 12-methyl-tridecanoyl-ACPmalonyl-[acyl-carrier-protein] C-acyltransferase (decarboxylating), EC 2.3.1.41
   12-methyl-tridecanoyl-ACP + H+ + Malonyl-[acyl-carrier protein] -> 14-methyl-3-oxo-pentadecanoyl-ACP + acyl carrier protein + CO2  (cytosol)
   Genes: I02_RS06165 and I02_RS06145

56. 14-methyl-3-oxo-pentadecanoyl-ACPNADP+ oxidoreductase, EC 1.1.1.100
   14-methyl-3-oxo-pentadecanoyl-ACP + H+ + NADPH <-> 14-methyl-3-hydroxy-pentadecanoyl-ACP + NADP+  (cytosol)
   Genes: I02_RS06155 or I02_RS23670

57. 14-methyl-trans-pentadec-2-enoyl-ACPNAD+ oxidoreductase (A-specific), EC 1.3.1.9
   14-methyl-trans-pentadec-2-enoyl-ACP + H+ + NADH -> 14-methyl-pentadecanoyl-ACP + NAD+  (cytosol)
   Genes: I02_RS07885

58. 4-methyl-trans-pent-2-enoyl-ACPNAD+ oxidoreductase (A-specific), EC 1.3.1.9
   4-methyl-trans-pent-2-enoyl-ACP + H+ + NADH -> 4-methyl-pentanoyl-ACP + NAD+  (cytosol)
   Genes: I02_RS07885

59. 4-methyl-pentanoyl-ACPmalonyl-[acyl-carrier-protein] C-acyltransferase (decarboxylating), EC 2.3.1.41
   4-methyl-pentanoyl-ACP + H+ + Malonyl-[acyl-carrier protein] -> 6-methyl-3-oxo-heptanoyl-ACP + acyl carrier protein + CO2  (cytosol)
   Genes: I02_RS06165 and I02_RS06145

60. 6-methyl-3-oxo-heptanoyl-ACPNADP+ oxidoreductase, EC 1.1.1.100
   6-methyl-3-oxo-heptanoyl-ACP + H+ + NADPH <-> 6-methyl-3-hydroxy-heptanoyl-ACP + NADP+  (cytosol)
   Genes: I02_RS23670 or I02_RS06155

61. 6-methyl-trans-hept-2-enoyl-ACPNAD+ oxidoreductase (A-specific), EC 1.3.1.9
   6-methyl-trans-hept-2-enoyl-ACP + H+ + NADH -> 6-methyl-heptanoyl-ACP + NAD+  (cytosol)
   Genes: I02_RS07885

62. 6-methyl-heptanoyl-ACPmalonyl-[acyl-carrier-protein] C-acyltransferase (decarboxylating), EC 2.3.1.41
   6-methyl-heptanoyl-ACP + H+ + Malonyl-[acyl-carrier protein] -> 8-methyl-3-oxo-nonanoyl-ACP + acyl carrier protein + CO2  (cytosol)
   Genes: I02_RS06145 and I02_RS06165

63. 8-methyl-3-oxo-nonanoyl-ACPNADP+ oxidoreductase, EC 1.1.1.100
   8-methyl-3-oxo-nonanoyl-ACP + H+ + NADPH <-> 8-methyl-3-hydroxy-nonanoyl-ACP + NADP+  (cytosol)
   Genes: I02_RS06155 or I02_RS23670

64. 8-methyl-trans-non-2-enoyl-ACPNAD+ oxidoreductase (A-specific), EC 1.3.1.9
   8-methyl-trans-non-2-enoyl-ACP + H+ + NADH -> 8-methyl-nonanoyl-ACP + NAD+  (cytosol)
   Genes: I02_RS07885

65. 8-methyl-nonanoyl-ACPmalonyl-[acyl-carrier-protein] C-acyltransferase (decarboxylating), EC 2.3.1.41
   8-methyl-nonanoyl-ACP + H+ + Malonyl-[acyl-carrier protein] -> 10-methyl-3-oxo-undecanoyl-ACP + acyl carrier protein + CO2  (cytosol)
   Genes: I02_RS06145 and I02_RS06165

66. 10-methyl-3-oxo-undecanoyl-ACPNADP+ oxidoreductase, EC 1.1.1.100
   10-methyl-3-oxo-undecanoyl-ACP + H+ + NADPH <-> 10-methyl-3-hydroxy-undecanoyl-ACP + NADP+  (cytosol)
   Genes: I02_RS06155 or I02_RS23670

67. 3-hydroxyacyl-CoA dehydratase (3-hydroxyisobutyryl-CoA), EC 4.2.1.17
   2-Methylprop-2-enoyl-CoA + H2O -> (S)-3-Hydroxyisobutyryl-CoA  (cytosol)
   Genes: I02_RS13305 or I02_RS21590

68. 3-hydroxyacyl-CoA ((R)-3-hydroxybutanoyl-CoA), EC 4.2.1.55
   (R)-3-hydroxybutanoyl-CoA(4-) <-> crotonoyl-CoA(4-) + H2O  (cytosol)
   Genes: I02_RS22735 or I02_RS23660

69. 3-hydroxyacyl-CoA dehydratase (3-hydroxybutanoyl-CoA), EC 4.2.1.17
   (S)-3-hydroxybutanoyl-CoA(4-) <-> crotonoyl-CoA(4-) + H2O  (cytosol)
   Genes: I02_RS13305 or I02_RS21590

70. 2-Methylprop-2-enoyl-CoA (2-Methylbut-2-enoyl-CoA), EC 4.2.1.17
   2-methylcrotonoyl-CoA(4-) + H2O <-> (2S,3S)-3-hydroxy-2-methylbutanoyl-CoA(4-)  (cytosol)
   Genes: I02_RS13305 or I02_RS21590

71. 3-hydroxyacyl-CoA dehydrogenase (2-Methylacetoacetyl-CoA), EC 1.1.1.35
   (2S,3S)-3-hydroxy-2-methylbutanoyl-CoA(4-) + NAD+ <-> 2-methylacetoacetyl-CoA(4-) + H+ + NADH  (cytosol)
   Genes: unknown gene and (I02_RS13305 or I02_RS21590)

72. Fatty-Acid- Coenzyme A Ligase (Tetradecanoate), EC 6.2.1.3
   ATP + CoA + tetradecanoate (n-C14:0) -> AMP + Diphosphate + Tetradecanoyl-CoA (n-C14:0CoA)  (cytosol)
   Genes: I02_RS10095

73. C160 Fatty Acid Activation, EC 6.2.1.3
   ATP + CoA + Hexadecanoate (n-C16:0) -> AMP + Palmitoyl-CoA (n-C16:0CoA) + Diphosphate  (cytosol)
   Genes: I02_RS10095

74. Fatty-Acid- Coenzyme A Ligase (Hexadecenoate)
   ATP + CoA + Hexadecenoate (n-C16:1) <-> AMP + Hexadecenoyl-CoA (n-C16:1CoA) + Diphosphate  (cytosol)
   Genes: I02_RS10095

75. C180 Fatty Acid Activation, EC 6.2.1.3
   ATP + CoA + octadecanoate (n-C18:0) -> AMP + Diphosphate + Stearoyl-CoA (n-C18:0CoA)  (cytosol)
   Genes: I02_RS10095

76. C181 Fatty Acid Activation, EC 6.2.1.3
   ATP + CoA + octadecenoate (n-C18:1) -> AMP + Octadecenoyl-CoA (n-C18:1CoA) + Diphosphate  (cytosol)
   Genes: I02_RS10095

77. fatty-acid--CoA ligase (ANTEISO15), EC 6.2.1.3
   ATP + CoA + Fatty acid (Anteiso-C15:0) <-> fa4coa,Anteiso-C15:0 CoA Anteisopentadecanoyl-CoA + AMP + Diphosphate  (cytosol)
   Genes: I02_RS10095

78. fatty-acid--CoA ligase (ANTEISO17), EC 6.2.1.3
   ATP + CoA + Fatty acid (Anteiso-C17:0) <-> fa12coa,Anteiso-C17:0 CoA Anteisoheptadecanoyl-CoA + AMP + Diphosphate  (cytosol)
   Genes: I02_RS10095

79. fatty-acid--CoA ligase (ISO14), EC 6.2.1.3
   ATP + CoA + Fatty acid (Iso-C14:0) <-> AMP + fa1coa,Iso-C14:0 CoA Isotetradecanoyl-CoA + Diphosphate  (cytosol)
   Genes: I02_RS10095

80. fatty-acid--CoA ligase (ISO15), EC 6.2.1.3
   ATP + CoA + Fatty acid (Iso-C15:0) <-> AMP + fa3coa,Iso-C15:0 CoA Isopentadecanoyl-CoA + Diphosphate  (cytosol)
   Genes: I02_RS10095

81. fatty-acid--CoA ligase (ISO16), EC 6.2.1.3
   ATP + CoA + Fatty acid (iso-C16:0) <-> AMP + fa6coa,Iso-C16:0 CoA Isohexadecanoyl-CoA + Diphosphate  (cytosol)
   Genes: I02_RS10095

82. fatty-acid--CoA ligase (ISO17), EC 6.2.1.3
   ATP + CoA + Fatty acid (Iso-C17:0) <-> AMP + fa11coa, Iso-C17:0 CoA Isoheptadecanoyl-CoA + Diphosphate  (cytosol)
   Genes: I02_RS10095

83. 3-hydroxyacyl-CoA dehydrogenase (acetoacetyl-CoA), EC 1.1.1.35
   Acetoacetyl-CoA + H+ + NADH <-> (S)-3-hydroxybutanoyl-CoA(4-) + NAD+  (cytosol)
   Genes: unknown gene and (I02_RS21590 or I02_RS13305)

84. 3-hydroxyacyl-CoA dehydrogenase (3-oxohexanoyl-CoA), EC 1.1.1.35
   3-Oxohexanoyl-CoA + H+ + NADH <-> (S)-3-Hydroxyhexanoyl-CoA + NAD+  (cytosol)
   Genes: (I02_RS21590 or I02_RS13305) and unknown gene

85. 3-hydroxyacyl-CoA dehydrogenase (3-oxooctanoyl-CoA), EC 1.1.1.35
   3-Oxooctanoyl-CoA + H+ + NADH <-> (S)-3-Hydroxyoctanoyl-CoA + NAD+  (cytosol)
   Genes: unknown gene and (I02_RS13305 or I02_RS21590)

86. 3-hydroxyacyl-CoA dehydratase (3-hydroxyoctanoyl-CoA), EC 4.2.1.17
   (S)-3-Hydroxyoctanoyl-CoA <-> H2O + trans-Oct-2-enoyl-CoA  (cytosol)
   Genes: I02_RS21590 or I02_RS13305

87. 3-hydroxyacyl-CoA dehydrogenase (3-oxodecanoyl-CoA), EC 1.1.1.35
   3-Oxodecanoyl-CoA + H+ + NADH <-> (S)-3-Hydroxydecanoyl-CoA + NAD+  (cytosol)
   Genes: (I02_RS21590 or I02_RS13305) and unknown gene

88. 3-hydroxyacyl-CoA dehydratase (3-hydroxydecanoyl-CoA), EC 4.2.1.17
   (S)-3-Hydroxydecanoyl-CoA <-> trans-Dec-2-enoyl-CoA + H2O  (cytosol)
   Genes: I02_RS13305 or I02_RS21590

89. 3-hydroxyacyl-CoA dehydrogenase (3-oxododecanoyl-CoA), EC 1.1.1.35
   3-Oxododecanoyl-CoA + H+ + NADH <-> (S)-3-Hydroxydodecanoyl-CoA + NAD+  (cytosol)
   Genes: unknown gene and (I02_RS13305 or I02_RS21590)

90. 3-hydroxyacyl-CoA dehydratase (3-hydroxydodecanoyl-CoA), EC 4.2.1.17
   (S)-3-Hydroxydodecanoyl-CoA <-> trans-Dodec-2-enoyl-CoA + H2O  (cytosol)
   Genes: I02_RS13305 or I02_RS21590

91. 3-hydroxyacyl-CoA dehydrogenase (3-oxotetradecanoyl-CoA), EC 1.1.1.35
   3-Oxotetradecanoyl-CoA + H+ + NADH <-> (S)-3-Hydroxytetradecanoyl-CoA + NAD+  (cytosol)
   Genes: (I02_RS13305 or I02_RS21590) and unknown gene

92. 3-hydroxyacyl-CoA dehydratase (3-hydroxytetradecanoyl-CoA), EC 4.2.1.17
   (S)-3-Hydroxytetradecanoyl-CoA <-> H2O + trans-Tetradec-2-enoyl-CoA  (cytosol)
   Genes: I02_RS13305 or I02_RS21590

93. 3-hydroxyacyl-CoA dehydrogenase (3-oxohexadecanoyl-CoA), EC 1.1.1.35
   3-oxopalmitoyl-CoA(4-) + H+ + NADH <-> (S)-3-Hydroxyhexadecanoyl-CoA + NAD+  (cytosol)
   Genes: unknown gene and (I02_RS13305 or I02_RS21590)

94. 3-hydroxyacyl-CoA dehydratase (3-hydroxyhexadecanoyl-CoA), EC 4.2.1.17
   (S)-3-Hydroxyhexadecanoyl-CoA <-> H2O + trans-Hexadec-2-enoyl-CoA  (cytosol)
   Genes: I02_RS13305 or I02_RS21590

95. 3-hydroxyadipyl-CoA dehydrogenase (NADH), EC 1.1.1.35
   (3S)-3-Hydroxyadipyl-CoA + NAD+ -> H+ + NADH + 3-Oxoadipyl-CoA  (cytosol)
   Genes: (I02_RS13305 or I02_RS21590) and unknown gene

96. beta-ketoacyl-ACP synthase, EC 2.3.1.41
   Acetyl-ACP + H+ + Malonyl-[acyl-carrier protein] -> acyl carrier protein + Acetoacetyl-ACP + CO2  (cytosol)
   Genes: (I02_RS06145 and I02_RS06165) or I02_RS13215

97. 3-oxoacyl-[acyl-carrier-protein] reductase (n-C4:0), EC 1.1.1.100
   Acetoacetyl-ACP + H+ + NADPH <-> (3R)-3-Hydroxyacyl-[acyl-carrier protein] + NADP+  (cytosol)
   Genes: I02_RS23670 or I02_RS06155

98. 3-hydroxyacyl-[acyl-carrier-protein] dehydratase (n-C4:0), EC 4.2.1.59
   (3R)-3-Hydroxyacyl-[acyl-carrier protein] -> But-2-enoyl-[acyl-carrier protein] + H2O  (cytosol)

99. enoyl-[acyl-carrier-protein] reductase (NADH) (n-C4:0), EC 1.3.1.9
   But-2-enoyl-[acyl-carrier protein] + H+ + NADH -> Butyryl-ACP (n-C4:0ACP) + NAD+  (cytosol)
   Genes: I02_RS07885

100. 3-oxoacyl-[acyl-carrier-protein] synthase (n-C6:0), EC 2.3.1.41
   Butyryl-ACP (n-C4:0ACP) + H+ + Malonyl-[acyl-carrier protein] -> 3-Oxohexanoyl-[acyl-carrier protein] + acyl carrier protein + CO2  (cytosol)
   Genes: (I02_RS06165 and I02_RS06145) or I02_RS13215

101. 3-oxoacyl-[acyl-carrier-protein] reductase (n-C6:0), EC 1.1.1.100
   3-Oxohexanoyl-[acyl-carrier protein] + H+ + NADPH <-> (R)-3-Hydroxyhexanoyl-[acyl-carrier protein] + NADP+  (cytosol)
   Genes: I02_RS23670 or I02_RS06155

102. 3-hydroxyacyl-[acyl-carrier-protein] dehydratase (n-C6:0), EC 4.2.1.59
   (R)-3-Hydroxyhexanoyl-[acyl-carrier protein] -> H2O + trans-Hex-2-enoyl-[acyl-carrier protein]  (cytosol)

103. enoyl-[acyl-carrier-protein] reductase (NADH) (n-C6:0), EC 1.3.1.9
   H+ + NADH + trans-Hex-2-enoyl-[acyl-carrier protein] -> Hexanoyl-ACP (n-C6:0ACP) + NAD+  (cytosol)
   Genes: I02_RS07885

104. 3-oxoacyl-[acyl-carrier-protein] synthase (n-C8:0), EC 2.3.1.41
   H+ + Hexanoyl-ACP (n-C6:0ACP) + Malonyl-[acyl-carrier protein] -> 3-Oxooctanoyl-[acyl-carrier protein] + acyl carrier protein + CO2  (cytosol)
   Genes: (I02_RS06165 and I02_RS06145) or I02_RS13215

105. 3-oxoacyl-[acyl-carrier-protein] reductase (n-C8:0), EC 1.1.1.100
   3-Oxooctanoyl-[acyl-carrier protein] + H+ + NADPH <-> (R)-3-Hydroxyoctanoyl-[acyl-carrier protein] + NADP+  (cytosol)
   Genes: I02_RS23670 or I02_RS06155

106. 3-hydroxyacyl-[acyl-carrier-protein] dehydratase (n-C8:0), EC 4.2.1.59
   (R)-3-Hydroxyoctanoyl-[acyl-carrier protein] -> H2O + trans-Oct-2-enoyl-[acyl-carrier protein]  (cytosol)

107. enoyl-[acyl-carrier-protein] reductase (NADH) (n-C8:0), EC 1.3.1.9
   H+ + NADH + trans-Oct-2-enoyl-[acyl-carrier protein] -> NAD+ + Octanoyl-ACP (n-C8:0ACP)  (cytosol)
   Genes: I02_RS07885

108. 3-oxoacyl-[acyl-carrier-protein] synthase (n-C10:0), EC 2.3.1.41
   H+ + Malonyl-[acyl-carrier protein] + Octanoyl-ACP (n-C8:0ACP) -> 3-Oxodecanoyl-[acyl-carrier protein] + acyl carrier protein + CO2  (cytosol)
   Genes: (I02_RS06165 and I02_RS06145) or I02_RS13215

109. 3-oxoacyl-[acyl-carrier-protein] reductase (n-C10:0), EC 1.1.1.100
   3-Oxodecanoyl-[acyl-carrier protein] + H+ + NADPH <-> (R)-3-Hydroxydecanoyl-[acyl-carrier protein] + NADP+  (cytosol)
   Genes: I02_RS06155 or I02_RS23670

110. 3-hydroxyacyl-[acyl-carrier-protein] dehydratase (n-C10:0), EC 4.2.1.59
   (R)-3-Hydroxydecanoyl-[acyl-carrier protein] -> H2O + trans-Dec-2-enoyl-[acyl-carrier protein]  (cytosol)

111. enoyl-[acyl-carrier-protein] reductase (NADH) (n-C10:0), EC 1.3.1.9
   H+ + NADH + trans-Dec-2-enoyl-[acyl-carrier protein] -> Decanoyl-ACP (n-C10:0ACP) + NAD+  (cytosol)
   Genes: I02_RS07885

112. 3-oxoacyl-[acyl-carrier-protein] synthase (n-C12:0), EC 2.3.1.41
   Decanoyl-ACP (n-C10:0ACP) + H+ + Malonyl-[acyl-carrier protein] -> 3-Oxododecanoyl-[acyl-carrier protein] + acyl carrier protein + CO2  (cytosol)
   Genes: (I02_RS06165 and I02_RS06145) or I02_RS13215

113. 3-oxoacyl-[acyl-carrier-protein] reductase (n-C12:0), EC 1.1.1.100
   3-Oxododecanoyl-[acyl-carrier protein] + H+ + NADPH <-> (R)-3-Hydroxydodecanoyl-[acyl-carrier protein] + NADP+  (cytosol)
   Genes: I02_RS23670 or I02_RS06155

114. 3-hydroxyacyl-[acyl-carrier-protein] dehydratase (n-C12:0), EC 4.2.1.59
   (R)-3-Hydroxydodecanoyl-[acyl-carrier protein] -> H2O + trans-Dodec-2-enoyl-[acyl-carrier protein]  (cytosol)

115. enoyl-[acyl-carrier-protein] reductase (NADH) (n-C12:0), EC 1.3.1.9
   H+ + NADH + trans-Dodec-2-enoyl-[acyl-carrier protein] -> Dodecanoyl-ACP (n-C12:0ACP) + NAD+  (cytosol)
   Genes: I02_RS07885

116. 3-oxoacyl-[acyl-carrier-protein] synthase (n-C14:0), EC 2.3.1.41
   Dodecanoyl-ACP (n-C12:0ACP) + H+ + Malonyl-[acyl-carrier protein] -> 3-Oxotetradecanoyl-[acyl-carrier protein] + acyl carrier protein + CO2  (cytosol)
   Genes: (I02_RS06165 and I02_RS06145) or I02_RS13215

117. 3-oxoacyl-[acyl-carrier-protein] reductase (n-C14:0), EC 1.1.1.100
   3-Oxotetradecanoyl-[acyl-carrier protein] + H+ + NADPH <-> (R)-3-Hydroxytetradecanoyl-[acyl-carrier protein] + NADP+  (cytosol)
   Genes: I02_RS23670 or I02_RS06155

118. 3-hydroxyacyl-[acyl-carrier-protein] dehydratase (n-C14:0), EC 4.2.1.59
   (R)-3-Hydroxytetradecanoyl-[acyl-carrier protein] -> H2O + trans-Tetradec-2-enoyl-[acyl-carrier protein]  (cytosol)

119. enoyl-[acyl-carrier-protein] reductase (NADH) (n-C14:0), EC 1.3.1.9
   H+ + NADH + trans-Tetradec-2-enoyl-[acyl-carrier protein] -> Myristoyl-ACP (n-C14:0ACP) + NAD+  (cytosol)
   Genes: I02_RS07885

120. 3-oxoacyl-[acyl-carrier-protein] synthase (n-C16:0), EC 2.3.1.41
   H+ + Malonyl-[acyl-carrier protein] + Myristoyl-ACP (n-C14:0ACP) -> 3-Oxohexadecanoyl-[acyl-carrier protein] + acyl carrier protein + CO2  (cytosol)
   Genes: (I02_RS06165 and I02_RS06145) or I02_RS13215

121. 3-oxoacyl-[acyl-carrier-protein] reductase (n-C16:0), EC 1.1.1.100
   3-Oxohexadecanoyl-[acyl-carrier protein] + H+ + NADPH <-> R-3-hydroxypalmitoyl-[acyl-carrier protein] + NADP+  (cytosol)
   Genes: I02_RS06155 or I02_RS23670

122. 3-hydroxyacyl-[acyl-carrier-protein] dehydratase (n-C16:0), EC 4.2.1.59
   R-3-hydroxypalmitoyl-[acyl-carrier protein] -> H2O + trans-Hexadec-2-enoyl-[acyl-carrier protein]  (cytosol)

123. enoyl-[acyl-carrier-protein] reductase (NADH) (n-C16:0), EC 1.3.1.9
   H+ + NADH + trans-Hexadec-2-enoyl-[acyl-carrier protein] -> NAD+ + Palmitoyl-ACP (n-C16:0ACP)  (cytosol)
   Genes: I02_RS07885

124. 3-oxoacyl-[acyl-carrier-protein] synthase (n-C18:0), EC 2.3.1.41
   H+ + Malonyl-[acyl-carrier protein] + Palmitoyl-ACP (n-C16:0ACP) -> 3-Oxooctadecanoyl-[acyl-carrier protein] + acyl carrier protein + CO2  (cytosol)
   Genes: I02_RS06145 and I02_RS06165

125. 3-oxoacyl-[acyl-carrier-protein] reductase (n-C18:0), EC 1.1.1.100
   3-Oxooctadecanoyl-[acyl-carrier protein] + H+ + NADPH <-> (R)-3-Hydroxyoctadecanoyl-[acyl-carrier protein] + NADP+  (cytosol)
   Genes: I02_RS23670 or I02_RS06155

126. 3-hydroxyacyl-[acyl-carrier-protein] dehydratase (n-C18:0), EC 4.2.1.59
   (R)-3-Hydroxyoctadecanoyl-[acyl-carrier protein] -> H2O + trans-octadec-2-enoyl-[acyl-carrier protein]  (cytosol)

127. enoyl-[acyl-carrier-protein] reductase (NADH) (n-C18:0), EC 1.3.1.9
   H+ + NADH + trans-octadec-2-enoyl-[acyl-carrier protein] -> NAD+ + Octadecanoyl-ACP (n-C18:0ACP)  (cytosol)
   Genes: I02_RS07885

Genes: I02_RS06155, I02_RS23670, I02_RS06165, I02_RS06145, I02_RS13215, I02_RS07885, I02_RS13305, I02_RS21590, I02_RS22735, I02_RS23660, I02_RS10095